Phenylpropanoid biosynthesis in Desulfitobacterium dehalogenans (strain ATCC 51507 / DSM 9161 / JW/IU-DC1)
Subsystem of Path2Models BMID000000142715, a genome-scale metabolic model of Desulfitobacterium dehalogenans (strain ATCC 51507 / DSM 9161 / JW/IU-DC1). It holds 3 reactions and 1 gene.
The model assigns no subsystems; reactions are grouped by the KEGG pathway of their KEGG reaction, so a group may be only a fragment of its pathway. Arrows are two-way because the pipeline did not curate directions.

1. Donor:hydrogen-peroxide oxidoreductase (MNXR15520_i), EC 1.11.1.21, 1.11.1.7
   4-hydroxycinnamyl alcohol <-> p-hydroxyphenyl lignin  (intracellular)
   Genes: Desde_1645

2. Donor:hydrogen-peroxide oxidoreductase (MNXR15083_i), EC 1.11.1.21, 1.11.1.7
   coniferol <-> guaiacyl lignin  (intracellular)
   Genes: Desde_1645

3. Donor:hydrogen-peroxide oxidoreductase (MNXR35951_i), EC 1.11.1.21, 1.11.1.7
   sinapyl alcohol <-> syringal lignin  (intracellular)
   Genes: Desde_1645